One subsystem of EMBL GEMs Oceanobacillus jeddahense S5, a genome-scale metabolic model of Oceanobacillus jeddahense S5: 11 reactions and 13 genes.
The model file names no subsystems; reactions are grouped by the subsystem or pathway that their identifiers have in BiGG, VMH, KEGG or MetaCyc, so a group may be only a fragment of its pathway.

1. Acetate kinase, EC 2.7.2.15
   Acetate + ATP ⇌ Acetyl phosphate + ADP  (cytosol)
   Genes: WP_040979754.1

2. Phosphotransacetylase, EC 2.3.1.8
   Acetyl-CoA + Phosphate ⇌ Acetyl phosphate + CoA  (cytosol)
   Genes: WP_040978200.1

3. Acetyl-CoA synthetase, EC 6.2.1.1
   Acetate + ATP + CoA → Acetyl-CoA + AMP + Diphosphate  (cytosol)
   Genes: WP_040977677.1 or WP_040983434.1 or (WP_040977677.1 and WP_040978733.1)

4. Acetaldehyde dehydrogenase (acetylating), EC 1.2.1.10
   Acetaldehyde + CoA + NAD+ ⇌ Acetyl-CoA + H+ + NADH  (cytosol)
   Genes: WP_074435722.1

5. Acetaldehyde dehydrogenase
   Acetyl-CoA + 2 H+ + 2 NADH → CoA + Ethanol + 2 NAD+  (cytosol)
   Genes: WP_074435722.1

6. Alcohol dehydrogenase (ethanol), EC 1.1.1.71
   Ethanol + NAD+ ⇌ Acetaldehyde + H+ + NADH  (cytosol)
   Genes: WP_040978579.1 or WP_040983016.1 or WP_040984368.1 or WP_074435722.1

7. Alcohol dehydrogenase  reverse rxn  acetaldehyde   ethanol, EC 1.1.1.71
   Acetaldehyde + H+ + NADH → Ethanol + NAD+  (cytosol)
   Genes: WP_040978579.1 or WP_040984368.1

8. D-Lactaldehyde NAD+ oxidoreductase (glutathione-formylating)
   Reduced glutathione + D-Lactaldehyde + NAD+ ⇌ H+ + (R)-S-Lactoylglutathione + NADH  (cytosol)

9. D-lactate dehydrogenase, EC 1.1.1.28
   D-Lactate + NAD+ ⇌ H+ + NADH + Pyruvate  (cytosol)
   Genes: WP_040984725.1

10. Pyruvate formate lyase, EC 2.3.1.54
   CoA + Pyruvate → Acetyl-CoA + Formate  (cytosol)
   Genes: WP_040977684.1

11. Sodium transport out via ABC system, EC 3.6.3.15, 3.6.3.7
   ATP [cytosol] + H2O [cytosol] + Sodium [cytosol] → ADP [cytosol] + H+ [cytosol] + Phosphate [cytosol] + Sodium [extracellular space]
   Genes: WP_040979350.1 and WP_040979351.1

Genes: WP_074435722.1, WP_040979754.1, WP_040977677.1, WP_040983434.1, WP_040978733.1, WP_040978579.1, WP_040984368.1, WP_040983016.1, WP_040984725.1, WP_040979350.1, WP_040979351.1, WP_040977684.1, WP_040978200.1

Subsystem: Pyruvate metabolism